A KEGG organism pathway
Organism: Drosophila mojavensis (Eukaryotes > Animals > Insects > Diptera) (part 1 of 2)
Genes are placed on KEGG's reference pathway by orthology. The organism may not use every step.

Reaction sequence 1
1) Acetyl-CoA <=> Acetoacetyl-CoA. 2 Acetyl-CoA <=> CoA + Acetoacetyl-CoA (R00238, EC 2.3.1.16, 2.3.1.9). Catalysed by acetyl-CoA C-acetyltransferase: Dmoj_GI13050, Dmoj_GI15420; acetyl-CoA acyltransferase 2: Dmoj_GI17721; acetyl-CoA acyltransferase: Dmoj_GI20722.
2) Acetoacetyl-CoA + Acetyl-CoA <=> (S)-3-Hydroxy-3-methylglutaryl-CoA. (S)-3-Hydroxy-3-methylglutaryl-CoA + CoA <=> Acetyl-CoA + H2O + Acetoacetyl-CoA (R01978, EC 2.3.3.10). Catalysed by hydroxymethylglutaryl-CoA synthase: Dmoj_GI19921.
3) (S)-3-Hydroxy-3-methylglutaryl-CoA <=> (R)-Mevalonate. (R)-Mevalonate + CoA + 2 NADP+ <=> (S)-3-Hydroxy-3-methylglutaryl-CoA + 2 NADPH + 2 H+ (R02082, EC 1.1.1.34). Catalysed by hydroxymethylglutaryl-CoA reductase (NADPH): Dmoj_GI10363.
4) (R)-Mevalonate <=> (R)-5-Phosphomevalonate. ATP + (R)-Mevalonate <=> ADP + (R)-5-Phosphomevalonate (R02245, EC 2.7.1.36). Catalysed by mevalonate kinase: Dmoj_GI19067.
5) (R)-5-Phosphomevalonate <=> (R)-5-Diphosphomevalonate. ATP + (R)-5-Phosphomevalonate <=> ADP + (R)-5-Diphosphomevalonate (R03245, EC 2.7.4.2). Catalysed by phosphomevalonate kinase: Dmoj_GI17248.
6) (R)-5-Diphosphomevalonate <=> Isopentenyl diphosphate. ATP + (R)-5-Diphosphomevalonate <=> ADP + Orthophosphate + Isopentenyl diphosphate + CO2 (R01121, EC 4.1.1.33). Catalysed by diphosphomevalonate decarboxylase: Dmoj_GI19000.
7) Isopentenyl diphosphate <=> Dimethylallyl diphosphate (R01123, EC 5.3.3.2). Catalysed by isopentenyl-diphosphate Delta-isomerase: Dmoj_GI21943.

Reaction sequence 2 (genes listed for only part of it)
1) Glycine <=> 5-Aminolevulinate. Succinyl-CoA + Glycine <=> 5-Aminolevulinate + CoA + CO2 (R00830, EC 2.3.1.37). Catalysed by 5-aminolevulinate synthase: Dmoj_GI20706.
2) 5-Aminolevulinate <=> Porphobilinogen. 2 5-Aminolevulinate <=> Porphobilinogen + 2 H2O (R00036, EC 4.2.1.24). Catalysed by porphobilinogen synthase: Dmoj_GI12339.
3) Porphobilinogen <=> Hydroxymethylbilane. 4 Porphobilinogen + H2O <=> Hydroxymethylbilane + 4 Ammonia (R00084, EC 2.5.1.61). Catalysed by hydroxymethylbilane synthase: Dmoj_GI11928.
4) Hydroxymethylbilane <=> Uroporphyrinogen III. Hydroxymethylbilane <=> Uroporphyrinogen III + H2O (R03165, EC 4.2.1.75). Catalysed by uroporphyrinogen-III synthase: Dmoj_GI15566.
5) Uroporphyrinogen III <=> Coproporphyrinogen III. Reaction R03197. No gene is listed for this step.
6) Coproporphyrinogen III <=> Protoporphyrinogen IX. Coproporphyrinogen III + Oxygen <=> Protoporphyrinogen IX + 2 CO2 + 2 H2O (R03220, EC 1.3.3.3). Catalysed by coproporphyrinogen III oxidase: Dmoj_GI17730.
7) Protoporphyrinogen IX <=> Protoporphyrin. Protoporphyrinogen IX + 3 Oxygen <=> Protoporphyrin + 3 Hydrogen peroxide (R03222, EC 1.3.3.4). Catalysed by protoporphyrinogen/coproporphyrinogen III oxidase: Dmoj_GI23588.
8) Protoporphyrin <=> Heme. Protoporphyrin + Fe2+ <=> Heme + 2 H+ (R00310, EC 4.98.1.1). Catalysed by protoporphyrin/coproporphyrin ferrochelatase: Dmoj_GI22800.

Reaction sequence 3
1) Dimethylallyl diphosphate + Isopentenyl diphosphate <=> Geranyl diphosphate. Dimethylallyl diphosphate + Isopentenyl diphosphate <=> Diphosphate + Geranyl diphosphate (R01658, EC 2.5.1.1). Catalysed by farnesyl diphosphate synthase: Dmoj_GI19872; geranylgeranyl diphosphate synthase, type III: Dmoj_GI12986.
2) Geranyl diphosphate + Isopentenyl diphosphate <=> trans,trans-Farnesyl diphosphate. Geranyl diphosphate + Isopentenyl diphosphate <=> Diphosphate + trans,trans-Farnesyl diphosphate (R02003, EC 2.5.1.10). Catalysed by farnesyl diphosphate synthase: Dmoj_GI19872; geranylgeranyl diphosphate synthase, type III: Dmoj_GI12986.
3) trans,trans-Farnesyl diphosphate + Isopentenyl diphosphate <=> Geranylgeranyl diphosphate. trans,trans-Farnesyl diphosphate + Isopentenyl diphosphate <=> Diphosphate + Geranylgeranyl diphosphate (R02061, EC 2.5.1.29). Catalysed by geranylgeranyl diphosphate synthase, type III: Dmoj_GI12986.

Reaction sequence 4 (genes listed for only part of it)
1) D-Ribulose 1,5-bisphosphate <=> 2-Phosphoglycolate + 3-Phospho-D-glycerate. Reaction R03140. No gene is listed for this step.
2) 2-Phosphoglycolate <=> Glycolate. 2-Phosphoglycolate + H2O <=> Glycolate + Orthophosphate (R01334, EC 3.1.3.18). Catalysed by phosphoglycolate phosphatase: Dmoj_GI13900.
3) Glycolate + Oxygen <=> Glyoxylate + Hydrogen peroxide (R00475, EC 1.1.3.15). Catalysed by (S)-2-hydroxy-acid oxidase: Dmoj_GI18775, Dmoj_GI18893, Dmoj_GI19331.
4) Hydrogen peroxide <=> Oxygen. 2 Hydrogen peroxide <=> Oxygen + 2 H2O (R00009, EC 1.11.1.6). Catalysed by catalase: Dmoj_GI11318, Dmoj_GI12408.
5) From the product of step 3: Glyoxylate + L-Glutamate <=> 2-Oxoglutarate + Glycine. Glycine + 2-Oxoglutarate <=> Glyoxylate + L-Glutamate (R00372, EC 2.6.1.44). Catalysed by alanine-glyoxylate transaminase / serine-glyoxylate transaminase / serine-pyruvate transaminase: Dmoj_GI16356.
  Alternative to step 5: Glyoxylate => Glycine. L-Alanine + Glyoxylate <=> Pyruvate + Glycine (R00369, EC 2.6.1.44). Catalysed by alanine-glyoxylate transaminase / serine-glyoxylate transaminase / serine-pyruvate transaminase: Dmoj_GI16356.
6) Glycine <=> L-Serine. Reaction R00945. No gene is listed for this step.
7) L-Serine + Glyoxylate <=> Hydroxypyruvate + Glycine (R00588, EC 2.6.1.45). Catalysed by alanine-glyoxylate transaminase / serine-glyoxylate transaminase / serine-pyruvate transaminase: Dmoj_GI16356.
8) Hydroxypyruvate <=> D-Glycerate. D-Glycerate + NAD+ <=> Hydroxypyruvate + NADH + H+ (R01388, EC 1.1.1.81). Catalysed by glyoxylate/hydroxypyruvate reductase: Dmoj_GI23658, Dmoj_GI26894. Alternatively: D-Glycerate + NADP+ <=> Hydroxypyruvate + NADPH + H+ (R01392, EC 1.1.1.79, 1.1.1.81). Catalysed by glyoxylate/hydroxypyruvate reductase: Dmoj_GI23658, Dmoj_GI26894.
9) D-Glycerate <=> 3-Phospho-D-glycerate. Reaction R01514. No gene is listed for this step.
10) From the product of step 7: Glycine <=> Ammonia. Glycine + Tetrahydrofolate + NAD+ <=> 5,10-Methylenetetrahydrofolate + Ammonia + CO2 + NADH + H+ (R01221, EC 1.4.1.27). Catalysed by glycine cleavage system P protein (glycine dehydrogenase): Dmoj_GI23575; dihydrolipoyl dehydrogenase: Dmoj_GI11696; glycine cleavage system T protein (aminomethyltransferase): Dmoj_GI23443; glycine cleavage system H protein: Dmoj_GI12199.

Reaction sequence 5 (genes listed for only part of it)
1) Acetyl-CoA + Oxaloacetate <=> Citrate. Citrate + CoA <=> Acetyl-CoA + H2O + Oxaloacetate (R00351, EC 2.3.3.1). Catalysed by citrate synthase: Dmoj_GI15188.
2) Citrate <=> cis-Aconitate. Citrate <=> cis-Aconitate + H2O (R01325, EC 4.2.1.3). Catalysed by aconitate hydratase: Dmoj_GI10118, Dmoj_GI21890, Dmoj_GI23565.
3) cis-Aconitate <=> Isocitrate. Isocitrate <=> cis-Aconitate + H2O (R01900, EC 4.2.1.3). Catalysed by aconitate hydratase: Dmoj_GI10118, Dmoj_GI21890, Dmoj_GI23565.
4) Isocitrate <=> Glyoxylate. Reaction R00479. No gene is listed for this step.
5) Acetyl-CoA + Glyoxylate => (S)-Malate. Reaction R00472 or R00473 then R10612. No gene is listed for this step.
6) (S)-Malate <=> Oxaloacetate. (S)-Malate + NAD+ <=> Oxaloacetate + NADH + H+ (R00342, EC 1.1.1.37). Catalysed by malate dehydrogenase: Dmoj_GI18261; malate dehydrogenase: Dmoj_GI14636, Dmoj_GI18597, Dmoj_GI18598, Dmoj_GI24757.

Reaction sequence 6 (genes listed for only part of it)
1) Ammonia <=> L-Glutamine. ATP + L-Glutamate + Ammonia <=> ADP + Orthophosphate + L-Glutamine (R00253, EC 6.3.1.2). Catalysed by glutamine synthetase: Dmoj_GI16461.
2) L-Glutamine <=> Carbamoyl phosphate. 2 ATP + L-Glutamine + HCO3- + H2O <=> 2 ADP + Orthophosphate + L-Glutamate + Carbamoyl phosphate (R00575, EC 6.3.5.5). Catalysed by carbamoyl-phosphate synthase / aspartate carbamoyltransferase / dihydroorotase: Dmoj_GI15230.
3) Carbamoyl phosphate <=> L-Citrulline. Reaction R01398. No gene is listed for this step.
4) L-Citrulline <=> N-(L-Arginino)succinate. ATP + L-Citrulline + L-Aspartate <=> AMP + Diphosphate + N-(L-Arginino)succinate (R01954, EC 6.3.4.5). Catalysed by argininosuccinate synthase: Dmoj_GI10264.
5) N-(L-Arginino)succinate <=> L-Arginine. N-(L-Arginino)succinate <=> Fumarate + L-Arginine (R01086, EC 4.3.2.1). Catalysed by argininosuccinate lyase: Dmoj_GI12353.
6) L-Arginine <=> CO2 + Ammonia. Reaction R13308. No gene is listed for this step.

Further reactions
  4,4-Dimethyl-5alpha-cholesta-8,14,24-trien-3beta-ol <=> 14-Demethyllanosterol. 14-Demethyllanosterol + NADP+ <=> 4,4-Dimethyl-5alpha-cholesta-8,14,24-trien-3beta-ol + NADPH + H+ (R05639, EC 1.3.1.70). Catalysed by Delta14-sterol reductase (lamin-B receptor): Dmoj_GI18730.
  OPC8-CoA <=> trans-2-Enoyl-OPC8-CoA. OPC8-CoA + FAD <=> trans-2-Enoyl-OPC8-CoA + FADH2 (R07888, EC 1.3.3.6). Catalysed by acyl-CoA oxidase: Dmoj_GI15906, Dmoj_GI17222, Dmoj_GI17496, Dmoj_GI19073, Dmoj_GI19074, Dmoj_GI19075, Dmoj_GI19114.
  OPC6-CoA <=> trans-2-Enoyl-OPC6-CoA. OPC6-CoA + FAD <=> trans-2-Enoyl-OPC6-CoA + FADH2 (R07892, EC 1.3.3.6). Catalysed by acyl-CoA oxidase: Dmoj_GI15906, Dmoj_GI17222, Dmoj_GI17496, Dmoj_GI19073, Dmoj_GI19074, Dmoj_GI19075, Dmoj_GI19114.
  OPC4-CoA <=> trans-2-Enoyl-OPC4-CoA. OPC4-CoA + FAD <=> trans-2-Enoyl-OPC4-CoA + FADH2 (R07896, EC 1.3.3.6). Catalysed by acyl-CoA oxidase: Dmoj_GI15906, Dmoj_GI17222, Dmoj_GI17496, Dmoj_GI19073, Dmoj_GI19074, Dmoj_GI19075, Dmoj_GI19114.
  4-Coumarate <=> p-Coumaroyl-CoA. ATP + 4-Coumarate + CoA <=> AMP + Diphosphate + p-Coumaroyl-CoA (R01616, EC 6.2.1.12). Catalysed by 4-coumarate--CoA ligase: Dmoj_GI15371, Dmoj_GI18712, Dmoj_GI18713, Dmoj_GI18904, Dmoj_GI20460, Dmoj_GI20483, Dmoj_GI21303, Dmoj_GI21314, Dmoj_GI24173.
  3-Methyl-2-oxobutanoic acid <=> L-Valine. L-Valine + 2-Oxoglutarate <=> 3-Methyl-2-oxobutanoic acid + L-Glutamate (R01214, EC 2.6.1.42). Catalysed by branched-chain amino acid aminotransferase: Dmoj_GI15251.
  (S)-3-Methyl-2-oxopentanoic acid <=> L-Isoleucine. L-Isoleucine + 2-Oxoglutarate <=> (S)-3-Methyl-2-oxopentanoic acid + L-Glutamate (R02199, EC 2.6.1.42). Catalysed by branched-chain amino acid aminotransferase: Dmoj_GI15251.
  L-Glutamate <=> L-Glutamyl-tRNA(Glu). tRNA(Glu) + L-Glutamate + ATP <=> L-Glutamyl-tRNA(Glu) + Diphosphate + AMP (R05578, EC 6.1.1.17). Catalysed by glutamyl-tRNA synthetase: Dmoj_GI16866; bifunctional glutamyl/prolyl-tRNA synthetase: Dmoj_GI23457.
  Riboflavin <=> FMN. ATP + Riboflavin <=> ADP + FMN (R00549, EC 2.7.1.26). Catalysed by riboflavin kinase: Dmoj_GI22835.
  FMN <=> FAD. ATP + FMN <=> Diphosphate + FAD (R00161, EC 2.7.7.2). Catalysed by FAD synthetase: Dmoj_GI16275.
  4-Hydroxybenzoate + all-trans-Polyprenyl diphosphate <=> 4-Hydroxy-3-polyprenylbenzoate. all-trans-Polyprenyl diphosphate + 4-Hydroxybenzoate <=> 4-Hydroxy-3-polyprenylbenzoate + Diphosphate (R05000, EC 2.5.1.39). Catalysed by 4-hydroxybenzoate polyprenyltransferase: Dmoj_GI22751.
  2-Methoxy-6-all-trans-polyprenyl-1,4-benzoquinol <=> 5-Methoxy-2-methyl-3-(all-trans-polyprenyl)benzene-1,4-diol. S-Adenosyl-L-methionine + 2-Methoxy-6-all-trans-polyprenyl-1,4-benzoquinol <=> S-Adenosyl-L-homocysteine + 5-Methoxy-2-methyl-3-(all-trans-polyprenyl)benzene-1,4-diol (R09737, EC 2.1.1.201). Catalysed by 2-methoxy-6-polyprenyl-1,4-benzoquinol methylase: Dmoj_GI16372.
  D-Mannose 6-phosphate <=> D-Mannose 1-phosphate (R01818, EC 5.4.2.8). Catalysed by phosphomannomutase: Dmoj_GI12260.
  D-Mannose 1-phosphate <=> GDP-mannose. GTP + D-Mannose 1-phosphate <=> Diphosphate + GDP-mannose (R00885, EC 2.7.7.13). Catalysed by mannose-1-phosphate guanylyltransferase: Dmoj_GI10243, Dmoj_GI18453.
  L-Methionine <=> S-Adenosyl-L-methionine. Orthophosphate + Diphosphate + S-Adenosyl-L-methionine <=> ATP + L-Methionine + H2O (R00177, EC 2.5.1.6). Catalysed by S-adenosylmethionine synthetase: Dmoj_GI16450.
  L-Tryptophan <=> Tryptamine. L-Tryptophan <=> Tryptamine + CO2 (R00685, EC 4.1.1.105, 4.1.1.28). Catalysed by aromatic-L-amino-acid/L-tryptophan decarboxylase: Dmoj_GI17235.
  Amylose <=> Starch (R02110, EC 2.4.1.18). Catalysed by 1,4-alpha-glucan branching enzyme: Dmoj_GI21261.
  L-Aspartate <=> beta-Alanine. L-Aspartate <=> beta-Alanine + CO2 (R00489, EC 4.1.1.11, 4.1.1.15). Catalysed by glutamate decarboxylase: Dmoj_GI11417; sulfinoalanine decarboxylase / aspartate 1-decarboxylase: Dmoj_GI11920, Dmoj_GI18241.
  Phenylpyruvate <=> L-Phenylalanine. L-Phenylalanine + 2-Oxoglutarate <=> Phenylpyruvate + L-Glutamate (R00694, EC 2.6.1.1, 2.6.1.5). Catalysed by tyrosine aminotransferase: Dmoj_GI15439; aspartate aminotransferase, cytoplasmic: Dmoj_GI11671, Dmoj_GI13534, Dmoj_GI18831; aspartate aminotransferase, mitochondrial: Dmoj_GI13682.
  trans,trans-Farnesyl diphosphate <=> ditrans,polycis-Polyprenyl diphosphate. trans,trans-Farnesyl diphosphate + n Isopentenyl diphosphate <=> ditrans,polycis-Polyprenyl diphosphate + n Diphosphate (R05556, EC 2.5.1.87). Catalysed by ditrans,polycis-polyprenyl diphosphate synthase: Dmoj_GI14820; dehydrodolichyl diphosphate syntase complex subunit NUS1: Dmoj_GI21419.
  trans,trans-Farnesyl diphosphate <=> all-trans-Decaprenyl diphosphate. trans,trans-Farnesyl diphosphate + 7 Isopentenyl diphosphate <=> all-trans-Decaprenyl diphosphate + 7 Diphosphate (R09249, EC 2.5.1.91). Catalysed by decaprenyl-diphosphate synthase subunit 1: Dmoj_GI23994; decaprenyl-diphosphate synthase subunit 2: Dmoj_GI12688.
  trans,trans-Farnesyl diphosphate <=> S-Farnesyl protein. trans,trans-Farnesyl diphosphate + Protein-cysteine <=> S-Farnesyl protein + Diphosphate (R09844, EC 2.5.1.58). Catalysed by protein farnesyltransferase subunit beta: Dmoj_GI22551; protein farnesyltransferase/geranylgeranyltransferase type-1 subunit alpha: Dmoj_GI16973.
  S-Farnesyl protein <=> Protein C-terminal S-farnesyl-L-cysteine. S-Farnesyl protein + H2O <=> Protein C-terminal S-farnesyl-L-cysteine + Peptide (R09845, EC 3.4.24.84). Catalysed by STE24 endopeptidase: Dmoj_GI21207, Dmoj_GI21208, Dmoj_GI21209, Dmoj_GI23185; intramembrane prenyl-peptidase: Dmoj_GI12131.
  Protein C-terminal S-farnesyl-L-cysteine <=> Protein C-terminal S-farnesyl-L-cysteine methyl ester. S-Adenosyl-L-methionine + Protein C-terminal S-farnesyl-L-cysteine <=> S-Adenosyl-L-homocysteine + Protein C-terminal S-farnesyl-L-cysteine methyl ester (R04496, EC 2.1.1.100). Catalysed by protein-S-isoprenylcysteine O-methyltransferase: Dmoj_GI11680.
  Acyl-carrier protein + Malonyl-CoA <=> Malonyl-[acyl-carrier protein]. Malonyl-CoA + Acyl-carrier protein <=> CoA + Malonyl-[acyl-carrier protein] (R01626, EC 2.3.1.39). Catalysed by [acyl-carrier-protein] S-malonyltransferase: Dmoj_GI16803.
  Acetyl-CoA + Oxaloacetate <=> Citrate. ATP + Citrate + CoA <=> ADP + Orthophosphate + Acetyl-CoA + Oxaloacetate (R00352, EC 2.3.3.8). Catalysed by ATP citrate (pro-S)-lyase: Dmoj_GI20417.
  Acetyl-CoA <=> Malonyl-CoA. ATP + Acetyl-CoA + HCO3- <=> ADP + Orthophosphate + Malonyl-CoA (R00742, EC 6.4.1.2). Catalysed by acetyl-CoA carboxylase / biotin carboxylase 1: Dmoj_GI19176.
  Acetaldehyde <=> Acetate. Acetaldehyde + NAD+ + H2O <=> Acetate + NADH + H+ (R00710, EC 1.2.1.3). Catalysed by aldehyde dehydrogenase (NAD+): Dmoj_GI17663, Dmoj_GI18106, Dmoj_GI18107, Dmoj_GI23295; aldehyde dehydrogenase family 7 member A1: Dmoj_GI13547.
  Acetate <=> Acetyl-CoA. ATP + Acetate + CoA <=> AMP + Diphosphate + Acetyl-CoA (R00235, EC 6.2.1.1). Catalysed by acetyl-CoA synthetase: Dmoj_GI12200.
  Propanoyl-CoA + Acetyl-CoA <=> 2-Methylacetoacetyl-CoA. Propanoyl-CoA + Acetyl-CoA <=> CoA + 2-Methylacetoacetyl-CoA (R00927, EC 2.3.1.16). Catalysed by acetyl-CoA acyltransferase 2: Dmoj_GI17721; acetyl-CoA acyltransferase: Dmoj_GI20722.
  trans-Cinnamate <=> Cinnamoyl-CoA. ATP + trans-Cinnamate + CoA <=> AMP + Diphosphate + Cinnamoyl-CoA (R02255, EC 6.2.1.12). Catalysed by 4-coumarate--CoA ligase: Dmoj_GI15371, Dmoj_GI18712, Dmoj_GI18713, Dmoj_GI18904, Dmoj_GI20460, Dmoj_GI20483, Dmoj_GI21303, Dmoj_GI21314, Dmoj_GI24173.
  Acetaldehyde <=> Acetate. Acetaldehyde + NADP+ + H2O <=> Acetate + NADPH + H+ (R00711, EC 1.2.1.5). Catalysed by aldehyde dehydrogenase (NAD(P)+): Dmoj_GI19798.
  Very-long-chain acyl-CoA + Malonyl-CoA <=> Very-long-chain 3-oxoacyl-CoA. Very-long-chain acyl-CoA + Malonyl-CoA <=> Very-long-chain 3-oxoacyl-CoA + CO2 + CoA (R10825, EC 2.3.1.199). Catalysed by elongation of very long chain fatty acids protein 6: Dmoj_GI16709; elongation of very long chain fatty acids protein 1: Dmoj_GI19161; elongation of very long chain fatty acids protein 4: Dmoj_GI12398, Dmoj_GI20343, Dmoj_GI20347; elongation of very long chain fatty acids protein 7: Dmoj_GI10223, Dmoj_GI22067, Dmoj_GI22068, Dmoj_GI22070, Dmoj_GI22725, Dmoj_GI23310, Dmoj_GI24279, Dmoj_GI26751.
  Malonyl-CoA <=> Dodecanoyl-[acyl-carrier protein]. Malonyl-CoA + Acetyl-CoA <=> Dodecanoyl-[acyl-carrier protein] (R11671). Catalysed by [acyl-carrier-protein] S-malonyltransferase: Dmoj_GI16803.
  4-Hydroxybenzoate + all-trans-Nonaprenyl diphosphate <=> 3-Nonaprenyl-4-hydroxybenzoate. all-trans-Nonaprenyl diphosphate + 4-Hydroxybenzoate <=> Diphosphate + 3-Nonaprenyl-4-hydroxybenzoate (R07273, EC 2.5.1.39). Catalysed by 4-hydroxybenzoate polyprenyltransferase: Dmoj_GI22751.
  L-Aspartate <=> Oxaloacetate. L-Aspartate + 2-Oxoglutarate <=> Oxaloacetate + L-Glutamate (R00355, EC 2.6.1.1). Catalysed by aspartate aminotransferase, cytoplasmic: Dmoj_GI11671, Dmoj_GI13534, Dmoj_GI18831; aspartate aminotransferase, mitochondrial: Dmoj_GI13682.
  Pyruvate <=> Phosphoenolpyruvate. ATP + Pyruvate <=> ADP + Phosphoenolpyruvate (R00200, EC 2.7.1.40). Catalysed by pyruvate kinase: Dmoj_GI11559, Dmoj_GI12881, Dmoj_GI22374, Dmoj_GI22375, Dmoj_GI26832.
  Pyruvate <=> Acetyl-CoA. Pyruvate + CoA + NAD+ <=> Acetyl-CoA + CO2 + NADH + H+ (R00209, EC 1.2.1.104). Catalysed by pyruvate dehydrogenase E1 component subunit alpha: Dmoj_GI14124, Dmoj_GI14910, Dmoj_GI14911; pyruvate dehydrogenase E1 component subunit beta: Dmoj_GI22271; dihydrolipoyl dehydrogenase: Dmoj_GI11696; pyruvate dehydrogenase E2 component (dihydrolipoyllysine-residue acetyltransferase): Dmoj_GI23773.
  Oxaloacetate <=> Phosphoenolpyruvate. GTP + Oxaloacetate <=> GDP + Phosphoenolpyruvate + CO2 (R00431, EC 4.1.1.32). Catalysed by phosphoenolpyruvate carboxykinase (GTP): Dmoj_GI18449, Dmoj_GI18450.
  Oxaloacetate <=> Phosphoenolpyruvate. ITP + Oxaloacetate <=> IDP + Phosphoenolpyruvate + CO2 (R00726, EC 4.1.1.32). Catalysed by phosphoenolpyruvate carboxykinase (GTP): Dmoj_GI18449, Dmoj_GI18450.
  Caffeate <=> Caffeoyl-CoA. ATP + Caffeate + CoA <=> AMP + Diphosphate + Caffeoyl-CoA (R01943, EC 6.2.1.12). Catalysed by 4-coumarate--CoA ligase: Dmoj_GI15371, Dmoj_GI18712, Dmoj_GI18713, Dmoj_GI18904, Dmoj_GI20460, Dmoj_GI20483, Dmoj_GI21303, Dmoj_GI21314, Dmoj_GI24173.
  Ferulate <=> Feruloyl-CoA. ATP + Ferulate + CoA <=> AMP + Diphosphate + Feruloyl-CoA (R02194, EC 6.2.1.12). Catalysed by 4-coumarate--CoA ligase: Dmoj_GI15371, Dmoj_GI18712, Dmoj_GI18713, Dmoj_GI18904, Dmoj_GI20460, Dmoj_GI20483, Dmoj_GI21303, Dmoj_GI21314, Dmoj_GI24173.
  Sinapyl alcohol <=> Syringyl lignin (R03919, EC 1.11.1.7). Catalysed by peroxiredoxin 6: Dmoj_GI17568.
  Sinapate <=> Sinapoyl-CoA. ATP + Sinapate + CoA <=> AMP + Diphosphate + Sinapoyl-CoA (R02221, EC 6.2.1.12). Catalysed by 4-coumarate--CoA ligase: Dmoj_GI15371, Dmoj_GI18712, Dmoj_GI18713, Dmoj_GI18904, Dmoj_GI20460, Dmoj_GI20483, Dmoj_GI21303, Dmoj_GI21314, Dmoj_GI24173.
  5-Hydroxyferulic acid <=> 5-Hydroxyferuloyl-CoA. 5-Hydroxyferulic acid + CoA + ATP <=> 5-Hydroxyferuloyl-CoA + AMP + Diphosphate (R06583, EC 6.2.1.12). Catalysed by 4-coumarate--CoA ligase: Dmoj_GI15371, Dmoj_GI18712, Dmoj_GI18713, Dmoj_GI18904, Dmoj_GI20460, Dmoj_GI20483, Dmoj_GI21303, Dmoj_GI21314, Dmoj_GI24173.
  3,4-Dihydroxy-L-phenylalanine <=> Dopamine. 3,4-Dihydroxy-L-phenylalanine <=> Dopamine + CO2 (R02080, EC 4.1.1.28). Catalysed by aromatic-L-amino-acid/L-tryptophan decarboxylase: Dmoj_GI17235.
  Dopamine <=> 3,4-Dihydroxyphenylacetaldehyde. Dopamine + H2O + Oxygen <=> 3,4-Dihydroxyphenylacetaldehyde + Ammonia + Hydrogen peroxide (R04300, EC 1.4.3.4). Catalysed by monoamine oxidase: Dmoj_GI22096.
  L-Tyrosine <=> 3,4-Dihydroxy-L-phenylalanine. L-Tyrosine + Oxygen <=> 3,4-Dihydroxy-L-phenylalanine + H2O (R00731, EC 1.14.18.1). Catalysed by tyrosinase: Dmoj_GI19287.
  L-Tyrosine <=> 3-(4-Hydroxyphenyl)pyruvate. L-Tyrosine + 2-Oxoglutarate <=> 3-(4-Hydroxyphenyl)pyruvate + L-Glutamate (R00734, EC 2.6.1.1, 2.6.1.5). Catalysed by tyrosine aminotransferase: Dmoj_GI15439; aspartate aminotransferase, cytoplasmic: Dmoj_GI11671, Dmoj_GI13534, Dmoj_GI18831; aspartate aminotransferase, mitochondrial: Dmoj_GI13682.
  L-Tyrosine <=> Tyramine. L-Tyrosine <=> Tyramine + CO2 (R00736, EC 4.1.1.28). Catalysed by aromatic-L-amino-acid/L-tryptophan decarboxylase: Dmoj_GI17235.
  Tyramine <=> Dopamine. Tyramine + Oxygen + NADH + H+ <=> Dopamine + NAD+ + H2O (R02383, EC 1.14.18.1). Catalysed by tyrosinase: Dmoj_GI19287.
  L-Tyrosine <=> 3,4-Dihydroxy-L-phenylalanine. L-Tyrosine + Tetrahydrobiopterin + Oxygen <=> 3,4-Dihydroxy-L-phenylalanine + 4a-Hydroxytetrahydrobiopterin (R07212, EC 1.14.16.2). Catalysed by tyrosine 3-monooxygenase: Dmoj_GI12682.
  Coniferyl alcohol <=> Guaiacyl lignin (R02596, EC 1.11.1.7). Catalysed by peroxiredoxin 6: Dmoj_GI17568.
  4-Coumaryl alcohol <=> p-Hydroxyphenyl lignin (R04007, EC 1.11.1.7). Catalysed by peroxiredoxin 6: Dmoj_GI17568.
  Dimethylallyl diphosphate <=> tRNA containing 6-isopentenyladenosine. Dimethylallyl diphosphate + tRNA adenine <=> Diphosphate + tRNA containing 6-isopentenyladenosine (R01122, EC 2.5.1.75). Catalysed by tRNA dimethylallyltransferase: Dmoj_GI24427.
  Menaquinol <=> 2,3-Epoxymenaquinone. 2,3-Epoxymenaquinone + Gla protein + H2O <=> Menaquinol + Gla protein precursor + CO2 + Oxygen (R09991, EC 4.1.1.90). Catalysed by vitamin K-dependent gamma-carboxylase: Dmoj_GI12843.
  Menaquinone <=> 2,3-Epoxymenaquinone. 2,3-Epoxymenaquinone + Dithiothreitol <=> Menaquinone + Oxidized dithiothreitol + H2O (R09992, EC 1.17.4.4). Catalysed by vitamin-K-epoxide reductase (warfarin-sensitive): Dmoj_GI21152.
  Phylloquinone <=> Vitamin K1 epoxide. Phylloquinone + Oxidized dithiothreitol + H2O <=> Vitamin K1 epoxide + Dithiothreitol (R03511, EC 1.17.4.4). Catalysed by vitamin-K-epoxide reductase (warfarin-sensitive): Dmoj_GI21152.
  Phylloquinol <=> Vitamin K1 epoxide. Gla protein + Vitamin K1 epoxide + H2O <=> Gla protein precursor + Phylloquinol + CO2 + Oxygen (R05144, EC 4.1.1.90). Catalysed by vitamin K-dependent gamma-carboxylase: Dmoj_GI12843.
  2-Oxoglutarate <=> Succinyl-CoA. 2-Oxoglutarate + CoA + NAD+ <=> Succinyl-CoA + CO2 + NADH + H+ (R08549, EC 1.2.1.105). Catalysed by 2-oxoglutarate dehydrogenase E1 component: Dmoj_GI12468, Dmoj_GI13269; dihydrolipoyl dehydrogenase: Dmoj_GI11696; 2-oxoglutarate dehydrogenase E2 component (dihydrolipoamide succinyltransferase): Dmoj_GI22693, Dmoj_GI22695.
  L-Glutamate <=> L-Glutamyl 5-phosphate. ATP + L-Glutamate <=> ADP + L-Glutamyl 5-phosphate (R00239, EC 2.7.2.11). Catalysed by delta-1-pyrroline-5-carboxylate synthetase: Dmoj_GI13568.
  Coproporphyrinogen III <=> Coproporphyrin III. Coproporphyrinogen III + 3 Oxygen <=> Coproporphyrin III + 3 Hydrogen peroxide (R04178, EC 1.3.3.15). Catalysed by protoporphyrinogen/coproporphyrinogen III oxidase: Dmoj_GI23588.
  Heme <=> Biliverdin. Heme + 3 [Reduced NADPH---hemoprotein reductase] + 3 Oxygen <=> Biliverdin + CO + Fe2+ + 3 [Oxidized NADPH---hemoprotein reductase] + 3 H2O (R00311, EC 1.14.14.18). Catalysed by heme oxygenase 2: Dmoj_GI24074.
  Heme O <=> Heme A. Heme O + H2O + 2 Acceptor <=> Heme A + 2 Reduced acceptor (R07412, EC 1.17.99.9). Catalysed by heme a synthase: Dmoj_GI20711.
  3-Phospho-D-glycerate <=> 3-Phospho-D-glyceroyl phosphate. ATP + 3-Phospho-D-glycerate <=> ADP + 3-Phospho-D-glyceroyl phosphate (R01512, EC 2.7.2.3). Catalysed by phosphoglycerate kinase: Dmoj_GI22935, Dmoj_GI22945.
  3-Phospho-D-glycerate <=> 3-Phosphonooxypyruvate. 3-Phospho-D-glycerate + NAD+ <=> 3-Phosphonooxypyruvate + NADH + H+ (R01513, EC 1.1.1.95). Catalysed by D-3-phosphoglycerate dehydrogenase / 2-oxoglutarate reductase: Dmoj_GI18148.
  L-Serine <=> Pyruvate. L-Serine <=> Pyruvate + Ammonia (R00220, EC 4.3.1.19). Catalysed by threonine dehydratase: Dmoj_GI24004.
  L-Serine <=> O-Phospho-L-serine. O-Phospho-L-serine + H2O <=> L-Serine + Orthophosphate (R00582, EC 3.1.3.3). Catalysed by phosphoserine phosphatase: Dmoj_GI12074.
  O-Phospho-L-serine <=> 3-Phosphonooxypyruvate. O-Phospho-L-serine + 2-Oxoglutarate <=> 3-Phosphonooxypyruvate + L-Glutamate (R04173, EC 2.6.1.52). Catalysed by phosphoserine aminotransferase: Dmoj_GI10400.
  L-Serine <=> L-Cysteine. L-Serine + Hydrogen sulfide <=> L-Cysteine + H2O (R00891, EC 4.2.1.22). Catalysed by cystathionine beta-synthase: Dmoj_GI22982.
  L-Serine <=> L-Cystathionine. L-Serine + L-Homocysteine <=> L-Cystathionine + H2O (R01290, EC 4.2.1.22). Catalysed by cystathionine beta-synthase: Dmoj_GI22982.
  L-Cystathionine <=> L-Cysteine. L-Cystathionine + H2O <=> L-Cysteine + Ammonia + 2-Oxobutanoate (R01001, EC 4.4.1.1). Catalysed by cystathionine gamma-lyase: Dmoj_GI18710.
  2-Oxo-5-methylthiopentanoic acid <=> Homomethionine. 2-Oxo-5-methylthiopentanoic acid + L-Amino acid <=> Homomethionine + 2-Oxo acid (R08622, EC 2.6.1.-). Catalysed by branched-chain amino acid aminotransferase: Dmoj_GI15251.
  L-Homocysteine <=> L-Methionine. S-Methyl-L-methionine + L-Homocysteine <=> 2 L-Methionine (R11063, EC 2.1.1.10). Catalysed by homocysteine S-methyltransferase: Dmoj_GI17170.
  D-Glycerate <=> 2-Phospho-D-glycerate. D-Glycerate + ATP <=> 2-Phospho-D-glycerate + ADP (R08572, EC 2.7.1.165). Catalysed by glycerate 2-kinase: Dmoj_GI15550.
  2-Phospho-D-glycerate <=> Phosphoenolpyruvate. 2-Phospho-D-glycerate <=> Phosphoenolpyruvate + H2O (R00658, EC 4.2.1.11). Catalysed by enolase 1/2/3: Dmoj_GI13781.
  2-Phospho-D-glycerate <=> 3-Phospho-D-glycerate (R01518, EC 5.4.2.11). Catalysed by 2,3-bisphosphoglycerate-dependent phosphoglycerate mutase: Dmoj_GI10280, Dmoj_GI22381, Dmoj_GI23192.
  Ammonia <=> L-Glutamine. L-Glutamine + H2O <=> L-Glutamate + Ammonia (R00256, EC 6.3.5.5). Catalysed by carbamoyl-phosphate synthase / aspartate carbamoyltransferase / dihydroorotase: Dmoj_GI15230.
  L-Proline <=> (S)-1-Pyrroline-5-carboxylate. L-Proline + NAD+ <=> (S)-1-Pyrroline-5-carboxylate + NADH + H+ (R01248, EC 1.5.1.2). Catalysed by pyrroline-5-carboxylate reductase: Dmoj_GI23448, Dmoj_GI24792.
  L-Proline <=> (S)-1-Pyrroline-5-carboxylate. L-Proline + NADP+ <=> (S)-1-Pyrroline-5-carboxylate + NADPH + H+ (R01251, EC 1.5.1.2). Catalysed by pyrroline-5-carboxylate reductase: Dmoj_GI23448, Dmoj_GI24792.
  ATP + Glycerol <=> ADP + sn-Glycerol 3-phosphate (R00847, EC 2.7.1.30). Catalysed by glycerol kinase: Dmoj_GI12540, Dmoj_GI12707, Dmoj_GI14566, Dmoj_GI20956.
  ADP <=> ATP. ATP + H2O <=> ADP + Orthophosphate (R00086, EC 3.6.1.15). Catalysed by nucleoside-triphosphatase: Dmoj_GI11469.
  ATP + 1-Acylglycerol <=> ADP + 1-Acyl-sn-glycerol 3-phosphate (R02757, EC 2.7.1.94). Catalysed by acylglycerol kinase: Dmoj_GI10650.
  Links 1-Acylglycerol and Glycerol. 1-Acylglycerol + H2O <=> Glycerol + Fatty acid (R01351, EC 3.1.1.23). Catalysed by abhydrolase domain-containing protein 16A: Dmoj_GI16588.
  Links Glycerol and D-Glyceraldehyde. Glycerol + NAD+ <=> D-Glyceraldehyde + NADH + H+ (R01036, EC 1.1.1.21). Catalysed by aldehyde reductase: Dmoj_GI11588, Dmoj_GI11589, Dmoj_GI12765, Dmoj_GI13068, Dmoj_GI20232.
  Links D-Glyceraldehyde and D-Glycerate. D-Glyceraldehyde + NAD+ + H2O <=> D-Glycerate + NADH + H+ (R01752, EC 1.2.1.3). Catalysed by aldehyde dehydrogenase (NAD+): Dmoj_GI17663, Dmoj_GI18106, Dmoj_GI18107, Dmoj_GI23295; aldehyde dehydrogenase family 7 member A1: Dmoj_GI13547.
  Links Triacylglycerol and 1,2-Diacyl-sn-glycerol. Triacylglycerol + H2O <=> 1,2-Diacyl-sn-glycerol + Fatty acid (R02250, EC 3.1.1.3). Catalysed by bile salt-stimulated lipase: Dmoj_GI25494; pancreatic triacylglycerol lipase: Dmoj_GI15322, Dmoj_GI15547, Dmoj_GI21161, Dmoj_GI23291; pancreatic lipase-related protein 1: Dmoj_GI25743; pancreatic lipase-related protein 2: Dmoj_GI22497; gastric triacylglycerol lipase: Dmoj_GI17824, Dmoj_GI24751.
  1,2-Diacyl-sn-glycerol <=> Phosphatidate. Phosphatidate + H2O <=> 1,2-Diacyl-sn-glycerol + Orthophosphate (R02239, EC 3.1.3.4). Catalysed by phospholipid phosphatase: Dmoj_GI11380, Dmoj_GI11381, Dmoj_GI11383, Dmoj_GI11384, Dmoj_GI13921, Dmoj_GI19743, Dmoj_GI19768; phosphatidate phosphatase LPIN: Dmoj_GI20267; diacylglycerol diphosphate phosphatase / phosphatidate phosphatase: Dmoj_GI24490.
  Phosphatidylserine <=> Phosphatidylethanolamine. Phosphatidylserine <=> Phosphatidylethanolamine + CO2 (R02055, EC 4.1.1.65). Catalysed by phosphatidylserine decarboxylase: Dmoj_GI24632.
  Phosphatidylethanolamine <=> Phosphatidate. Phosphatidylethanolamine + H2O <=> Ethanolamine + Phosphatidate (R02051, EC 3.1.4.4). Catalysed by phospholipase D1/2: Dmoj_GI18375; phospholipase D3/4: Dmoj_GI17100, Dmoj_GI17997.
  Phosphatidate <=> CDP-diacylglycerol. CTP + Phosphatidate <=> Diphosphate + CDP-diacylglycerol (R01799, EC 2.7.7.41). Catalysed by phosphatidate cytidylyltransferase: Dmoj_GI13325.
  Phosphatidylcholine <=> Phosphatidate. Phosphatidylcholine + H2O <=> Phosphatidate + Choline (R01310, EC 3.1.4.4). Catalysed by phospholipase D1/2: Dmoj_GI18375; phospholipase D3/4: Dmoj_GI17100, Dmoj_GI17997.
  Phosphatidate <=> 1-Acyl-sn-glycerol 3-phosphate. Phosphatidate + CoA <=> 1-Acyl-sn-glycerol 3-phosphate + Acyl-CoA (R02241, EC 2.3.1.51). Catalysed by lysophosphatidate acyltransferase: Dmoj_GI15913; lysophospholipid acyltransferase 1/2: Dmoj_GI19773; lysophosphatidic acid acyltransferase / lysophosphatidylinositol acyltransferase: Dmoj_GI16870, Dmoj_GI16871.
  1,2-Diacyl-sn-glycerol <=> Phosphatidate. ATP + 1,2-Diacyl-sn-glycerol <=> ADP + Phosphatidate (R02240, EC 2.7.1.107). Catalysed by diacylglycerol kinase (ATP): Dmoj_GI15039, Dmoj_GI19765, Dmoj_GI24133, Dmoj_GI24140, Dmoj_GI27025.
  Links Triacylglycerol and 1,2-Diacyl-sn-glycerol. Triacylglycerol + CoA <=> 1,2-Diacyl-sn-glycerol + Acyl-CoA (R02251, EC 2.3.1.20). Catalysed by diacylglycerol O-acyltransferase 1: Dmoj_GI14192.

This pathway is Biosynthesis of secondary metabolites - Drosophila mojavensis.
KEGG pathway dmo01110
Class: Pathway map
